One subsystem of AGORA2 Escherichia coli 99 0839, a genome-scale metabolic model of Escherichia coli 99 0839, version 2.01: 12 reactions and 26 genes.

1. D-Glutamate hydro-lyase (cyclizing)
   D-Glutamate <=> 5-Oxo-D-proline + Water  (cytosol)
   Genes: BC42_RS08640

2. glutamate racemase, EC 5.1.1.3
   D-Glutamate <=> L-glutamate  (cytosol)
   Genes: 1005432.3.4731.peg

3. 4-aminobutyrate transaminase, EC 2.6.1.19
   4-Aminobutanoate + 2-Oxoglutarate <=> L-glutamate + Succinic semialdehyde  (cytosol)
   Genes: BC42_RS15290 or BC42_RS08485

4. L-Alanine Transaminase, EC 2.6.1.2
   2-Oxoglutarate + L-alanine <=> L-glutamate + Pyruvate  (cytosol)
   Genes: 1005432.3.3032.peg

5. ATP:L-glutamate 1-phosphotransferase
   ATP + L-glutamate + proton <=> ADP + L-Glutamyl 1-phosphate  (cytosol)
   Genes: BC42_RS01300 or WP_001301560.1

6. Glutamine Synthetase, EC 6.3.1.2
   ATP + L-glutamate + Ammonium => ADP + L-glutamine + proton + hydrogenphosphate  (cytosol)
   Genes: 1005432.3.4617_18.peg

7. glutaminase, EC 1.4.1.13, 1.4.7.1, 3.5.1.2, 3.5.1.38, 4.3.3.6, 6.3.4.2, 6.3.5.2, 6.3.5.4, 6.3.5.5
   L-glutamine + Water => L-glutamate + Ammonium  (cytosol)
   Genes: 1005432.3.2021.peg or 1005432.3.671.peg

8. Glutamate Decarboxylase, EC 4.1.1.15
   L-glutamate + proton => 4-Aminobutanoate + Carbon dioxide  (cytosol)
   Genes: (BC42_RS0126090 or WP_024178544.1_B or BC42_RS0124775 or BC42_RS16050 or BC42_RS22895 or WP_024178544.1_A or WP_001421359.1) or (WP_001295380.1 or WP_000978640.1)

9. L-Glutamate:NADP+ oxidoreductase (transaminating), EC 1.4.1.13
   2 L-glutamate + Nicotinamide adenine dinucleotide phosphate <=> 2-Oxoglutarate + L-glutamine + proton + Nicotinamide adenine dinucleotide phosphate - reduced  (cytosol)
   Genes: (BC42_RS08585 or BC42_RS06110) and BC42_RS06115

10. glutamate synthase (NADH2), EC 1.4.1.13
   2-Oxoglutarate + L-glutamine + proton + Nicotinamide adenine dinucleotide - reduced => 2 L-glutamate + Nicotinamide adenine dinucleotide  (cytosol)
   Genes: 1005432.3.3620_2.peg or 1005432.3.3884_1.peg or 1005432.3.3885_2.peg

11. 1-pyrroline-5-carboxylate dehydrogenase, EC 1.5.1.12
   1-Pyrroline-5-carboxylate + 2 Water + Nicotinamide adenine dinucleotide => L-glutamate + proton + Nicotinamide adenine dinucleotide - reduced  (cytosol)
   Genes: BC42_RS17690

12. 1-pyrroline-5-carboxylate dehydrogenase, EC 1.5.1.12
   L-Glutamate 5-semialdehyde + Water + Nicotinamide adenine dinucleotide => L-glutamate + 2 proton + Nicotinamide adenine dinucleotide - reduced  (cytosol)
   Genes: BC42_RS17690

Subsystem: Glutamate metabolism